105219.63 (emmamglass/ProbioticsAndWomensHealth): Porphyrin and chlorophyll metabolism
Organism: Ralstonia mannitolilytica
31 reactions and 51 genes.
The model file names no subsystems; reactions are grouped by the subsystem or pathway that their identifiers have in BiGG, VMH, KEGG or MetaCyc, so a group may be only a fragment of its pathway.
Gene identifiers with a prefix, such as rmn:TK49_15280, appear to be sequence matches in KEGG and can belong to other species.

1. CobT, EC 2.4.2.21
   Dimethylbenzimidazole + Nicotinate ribonucleotide ⇌ Niacin + H+ + alpha-Ribazole 5'-phosphate  (cytosol)
   Genes: haxi:HAALTHF_42550n or rmn:TK49_15280 or bpsa:BBU_1201

2. alpha-ribazole 5-phosphate phosphatase, EC 3.1.3.73
   alpha-Ribazole 5'-phosphate + H2O → alpha-Ribazole + Phosphate  (cytosol)
   Genes: car:cauri_1744 or rmn:TK49_15270

3. Cobs, EC 2.7.8.26
   alpha-Ribazole + Adenosylcobinamide-GDP ⇌ H+ + GMP + Calomide  (cytosol)
   Genes: rmn:TK49_15275

4. Atp:Cob(I)Alamin Co-Beta-Adenosyltransferase, EC 2.5.1.17
   Cbl + ATP ⇌ Calomide + Triphosphate  (cytosol)
   Genes: rmn:TK49_16280 or hau:Haur_1060 or rmn:TK49_15285

5. ATP:cobinamide Cobeta-adenosyltransferase, EC 2.5.1.17
   Cobinamide + ATP ⇌ Triphosphate + Adenosyl cobinamide  (cytosol)
   Genes: rmn:TK49_16280 or hau:Haur_1060 or rmn:TK49_15285

6. ATP:cob(I)yrinic acid-a,c-diamide Cobeta-adenosyltransferase, EC 2.5.1.17
   Cob(I)yrinate diamide + ATP ⇌ Adenosyl cobyrinate diamide + Triphosphate  (cytosol)
   Genes: rmn:TK49_16280 or hau:Haur_1060 or rmn:TK49_15285

7. adenosylcobyric acid synthase (glutamine-hydrolysing), EC 6.3.5.10
   4 H2O + 4 ATP + 4 L-Glutamine + Adenosyl cobyrinate diamide ⇌ Adenosylcobyric acid + 4 ADP + 4 Phosphate + 4 L-Glutamate + 4 H+  (cytosol)
   Genes: rmn:TK49_15245 or dvn:HQ394_03735

8. Adenosylcobinamide-Phosphate Synthase, EC 6.3.1.10
   (R)-1-Aminopropan-2-yl phosphate + Adenosylcobyric acid + ATP ⇌ ADP + Phosphate + H+ + Adenosyl cobinamide phosphate  (cytosol)
   Genes: rmn:TK49_08960 or thv:ADU37_CDS17790 or rmn:TK49_15255 or rmn:TK49_15260

9. rxn04413, EC 2.7.1.156
   Adenosyl cobinamide + GTP ⇌ Adenosyl cobinamide phosphate + GDP + H+  (cytosol)
   Genes: rmn:TK49_15250 or fsy:FsymDg_3203

10. Adenosyl cobinamide phosphate guanyltransferase, EC 2.7.7.62
   GTP + Adenosyl cobinamide phosphate ⇌ Adenosylcobinamide-GDP + PPi  (cytosol)
   Genes: rmn:TK49_15250 or fsy:FsymDg_3203

11. Adenosyl cobinamide kinase, EC 2.7.1.156
   Adenosyl cobinamide + ATP ⇌ Adenosyl cobinamide phosphate + ADP + H+  (cytosol)
   Genes: rmn:TK49_15250 or fsy:FsymDg_3203

12. adenosylcobyric acid:(R)-1-aminopropan-2-ol ligase (ADP-forming), EC 6.3.1.10
   1-Aminopropan-2-ol + ATP + Adenosylcobyric acid ⇌ ADP + Phosphate + H+ + Adenosyl cobinamide  (cytosol)
   Genes: rmn:TK49_08960 or thv:ADU37_CDS17790 or rmn:TK49_15255 or rmn:TK49_15260

13. Ferroxidase, Iron Ii:Oxygen Oxidoreductase, EC 1.16.3.1
   4 Fe2+ + O2 + 4 H+ ⇌ 4 fe3 + 2 H2O  (cytosol)
   Genes: noa:BKM31_31970 or rmn:TK49_04465 or dvn:HQ394_11640 or rpi:Rpic_0206 or mxa:MXAN_3420 or rub:GBA63_18925

14. Anaerobic Cobalt Chelatase, EC 4.99.1.3
   Co2+ + Sirohydrochlorin ⇌ Cobalt-precorrin 2 + 2 H+  (cytosol)
   Genes: kal:KALB_1452 or rmn:TK49_15365

15. S-Adenosyl-L-Methionine:Cobalt-Precorrin-5B (C1)-Methyltransferase, EC 2.1.1.195
   Cobalt-precorrin 5B + S-Adenosyl-L-methionine ⇌ Cobalt-precorrin 6 + S-Adenosyl-homocysteine + H+  (cytosol)
   Genes: pth:PTH_0951 or fpr:FP2_02770

16. Uroporphyrinogen Methyltransferase, EC 2.1.1.107
   2 S-Adenosyl-L-methionine + UroporphyrinogenIII ⇌ Precorrin 2 + 2 S-Adenosyl-homocysteine + H+  (cytosol)
   Genes: rmn:TK49_15065 or rmn:TK49_15385 or xct:J151_02316

17. Hydrogenobyrinic-Acid-A,C-Diamide:Cobalt Cobalt-Ligase (Adp-Forming), EC 6.6.1.2
   Hydrogenobyrinate diamide + H2O + ATP + Co2+ ⇌ Cob(II)yrinate diamide + ADP + Phosphate + 5 H+  (cytosol)
   Genes: rmn:TK49_22720 or fmy:HO273_00880

18. chlorophyllide-a:NADP+ oxidoreductase, EC 1.3.1.75
   Divinylprotochlorophyllide + NADPH + H+ ⇌ Protochlorophyllide + NADP  (cytosol)
   Genes: erk:CD351_15145

19. 4VCR, EC 1.3.1.75
   Chlorophyllide + NADP ⇌ Divinyl chlorophyllide a + NADPH + H+  (cytosol)
   Genes: erk:CD351_15145

20. (S)-4-Amino-5-oxopentanoate 4,5-aminomutase, EC 5.4.3.8
   L-Glutamate1-semialdehyde ⇌ 5-Aminolevulinate  (cytosol)
   Genes: snr:SNOUR_37845 or rmn:TK49_07385

21. 5-Aminolevulinate hydro-lyase(adding 5-aminolevulinate and, EC 4.2.1.24
   2 5-Aminolevulinate → Porphobilinogen + 2 H2O + H+  (cytosol)
   Genes: brad:BF49_6537 or rmn:TK49_00585

22. (4-[2-carboxyethyl]-3-[carboxymethyl]pyrrol-2-yl)methyltransferase (hydrolysing), EC 2.5.1.61, 4.3.1.8
   H2O + 4 Porphobilinogen → 4 NH3 + Hydroxymethylbilane  (cytosol)
   Genes: rmn:TK49_15070

23. Hydroxymethylbilane hydro-lyase(cyclizing), EC 4.2.1.75
   Hydroxymethylbilane ⇌ UroporphyrinogenIII + H2O  (cytosol)
   Genes: rrz:CS378_06545 or ial:IALB_0540 or rmn:TK49_15065

24. Uroporphyrinogen Iii Decarboxylase, EC 4.1.1.37
   4 H+ + UroporphyrinogenIII → 4 CO2 + CoproporphyrinogenIII  (cytosol)
   Genes: rmn:TK49_02315

25. Coproporphyrinogen-Iii:S-Adenosyl-L-Methionine Oxidoreductase(Decarboxylating), EC 1.3.98.3, 1.3.99.22
   CoproporphyrinogenIII + 2 S-Adenosyl-L-methionine ⇌ ProtoporphyrinogenIX + 2 5'-Deoxyadenosine + 2 CO2 + 2 L-Methionine  (cytosol)
   Genes: sti:Sthe_2394 or rmn:TK49_02205

26. Protoporphyrinogen Oxidase (Ppox), EC 1.3.3.4
   3 O2 + 2 ProtoporphyrinogenIX ⇌ 6 H2O + 2 Protoporphyrin  (cytosol)
   Genes: lpav:PLANPX_0887 or rin:ACS15_3808

27. FCLT, EC 4.99.1.1
   Protoporphyrin + Fe2+ ⇌ Heme + 2 H+  (cytosol)
   Genes: rmn:TK49_16170

28. Heme O Biosynthesis, EC 2.5.1.-
   Heme + Farnesyldiphosphate + H2O ⇌ hemeO + PPi + H+  (cytosol)
   Genes: rmn:TK49_04890

29. Magnesium-protoporphyrin IX chelatase, EC 6.6.1.1
   Mg + H2O + ATP + Protoporphyrin ⇌ Mg-protoporphyrin IX + ADP + Phosphate + 3 H+  (cytosol)
   Genes: paut:Pdca_14000 or mka:MK0192 or tid:Thein_1998

30. Coproporphyrinogen Iii Oxidase, EC 1.3.3.3
   O2 + 2 H+ + CoproporphyrinogenIII → 2 H2O + 2 CO2 + ProtoporphyrinogenIX  (cytosol)
   Genes: rmn:TK49_14360

31. RXN-10642, EC 4.1.1.37
   UroporphyrinogenI + 4 H+ → CoproporphyrinogenI + 4 CO2  (cytosol)
   Genes: rmn:TK49_02315